# De Novo Triacylglycerol Biosynthesis TG(16:1(9Z)/18:0/20:0) (SMP0085877, PW086896)

Organism: Caenorhabditis elegans
Category: Metabolic

## Summary
A triglyceride (TG, triacylglycerol, TAG, or triacylglyceride) is an ester derived from glycerol and three fatty acids. Triglycerides are the main constituents of body fat in humans and other animals, as well as vegetable fat (Wikipedia). De novo biosynthesis of triglycerides is also known as the phosphatidic acid pathway. All membrane-localized enzymes are coloured dark green in the image. First, dihydroxyacetone phosphate (or glycerone phosphate) from glycolysis is used by the cytoplasmic enzyme glycerol-3-phosphate dehydrogenase [NAD(+)] to synthesize sn-glycerol 3-phosphate. Second, the mitochondrial outer membrane enzyme glycerol-3-phosphate acyltransferase esterifies an acyl-group to the sn-1 position of sn-glycerol 3-phosphate to form 1-acyl-sn-glycerol 3-phosphate (lysophosphatidic acid or LPA). The next three steps are localized to the endoplasmic reticulum membrane. The enzyme 1-acyl-sn-glycerol-3-phosphate acyltransferase converts LPA into phosphatidic acid (1,2-diacyl-sn-glycerol 3-phosphate) by esterifying an acyl-group to the sn-2 position of the glycerol backbone. Next, phosphatidate phosphatase catalyzes the conversion of phosphatidic acid into diacylglycerol. Last, the enzyme diacylglycerol O-acyltransferase synthesizes triacylglycerol from diacylglycerol and a fatty acyl-CoA.

## Steps
1. NADH + Dihydroxyacetone phosphate + Hydrogen Ion => NAD + Glycerol 3-phosphate; catalyst: Glycerol-3-phosphate dehydrogenase [NAD(+)], cytoplasmic (gpdh-2)
2. Palmitoleyl-CoA + Glycerol 3-phosphate => Coenzyme A + LPA(16:1(9Z)/0:0); catalyst: Probable glycerol-3-phosphate acyltransferase, mitochondrial (acl-6)
3. Transport: LPA(16:1(9Z)/0:0) [Mitochondrial Outer Membrane] => LPA(16:1(9Z)/0:0) [Endoplasmic Reticulum Membrane]
4. Stearoyl-CoA + LPA(16:1(9Z)/0:0) => Coenzyme A + PA(16:1(9Z)/18:0); catalyst: Putative 1-acyl-sn-glycerol-3-phosphate acyltransferase acl-1 (acl-1)
5. PA(16:1(9Z)/18:0) + Water => Phosphate + DG(16:1(9Z)/18:0/0:0); catalyst: LiPIN (Mammalian lipodystrophy associated) homolog (lpin-1)
6. Eicosanoyl-CoA + DG(16:1(9Z)/18:0/0:0) => Coenzyme A + TG(16:1(9Z)/18:0/20:0)[iso6]; catalyst: O-acyltransferase (mboa-2)

## Linked pathways
Glycolysis via Dihydroxyacetone phosphate

## Proteins
Probable glycerol-3-phosphate dehydrogenase 2 (gpdh-2, P34517); O-acyltransferase (mboa-2, Q9NCE1); LiPIN (Mammalian lipodystrophy associated) homolog (lpin-1, Q9XXT5); Putative 1-acyl-sn-glycerol-3-phosphate acyltransferase acl-1 (acl-1, Q93841); Probable glycerol-3-phosphate acyltransferase, mitochondrial (acl-6, Q22949)

## Metabolites
Coenzyme A; DG(16:1(9Z)/18:0/0:0); Dihydroxyacetone phosphate; Eicosanoyl-CoA; Glycerol 3-phosphate; Hydrogen Ion; LPA(16:1(9Z)/0:0); NAD; NADH; PA(16:1(9Z)/18:0); Palmitoleyl-CoA; Phosphate; Stearoyl-CoA; TG(16:1(9Z)/18:0/20:0)[iso6]; Water